Histidine biosynthesis in Aspergillus niger
Subsystem of all_models_refined (auz107/DS_Lab), a genome-scale metabolic model of Aspergillus niger. It holds 10 reactions.

- ATP + D-Ribose 5-phosphate ⇌ AMP + 5-Phospho-alpha-D-ribose 1-diphosphate. Ribose-phosphate pyrophosphokinase, no gene assigned.
- ATP + 5-Phospho-alpha-D-ribose 1-diphosphate → Pyrophosphate + N1-(5-Phospho-D-ribosyl)-ATP. ATP phosphoribosyltransferase, no gene assigned.
- H2O + N1-(5-Phospho-D-ribosyl)-ATP → Pyrophosphate + N1-(5-Phospho-D-ribosyl)-AMP. phosphoribosyl-ATP diphosphatase, no gene assigned.
- H2O + N1-(5-Phospho-D-ribosyl)-AMP → 5-(5-Phospho-D-ribosylaminoformimino)-1-(5-phosphoribosyl)-imidazole-4-carboxamide. phosphoribosyl-AMP cyclohydrolase, no gene assigned.
- 5-(5-Phospho-D-ribosylaminoformimino)-1-(5-phosphoribosyl)-imidazole-4-carboxamide → N-(5'-Phospho-D-1'-ribulosylformimino)-5-amino-1-(5''-phospho-D-ribosyl)-4-imidazolecarboxamide. 1-(5-phosphoribosyl)-5-[(5-phosphoribosylamino)methylideneamino]imidazole-4-carboxamide isomerase, no gene assigned.
- L-Glutamine + N-(5'-Phospho-D-1'-ribulosylformimino)-5-amino-1-(5''-phospho-D-ribosyl)-4-imidazolecarboxamide → AICAR + D-erythro-1-(Imidazol-4-yl)glycerol 3-phosphate + L-Glutamate. Glutamine amidotransferase:cyclase/imidazole glycerol phosphate synthase, no gene assigned.
- D-erythro-1-(Imidazol-4-yl)glycerol 3-phosphate → H2O + 3-(Imidazol-4-yl)-2-oxopropyl phosphate. Imidazoleglycerol-phosphate dehydratase, no gene assigned.
- L-Glutamate + 3-(Imidazol-4-yl)-2-oxopropyl phosphate → 2-Oxoglutarate + L-Histidinol phosphate. Histidinol-phosphate aminotransferase, no gene assigned.
- H2O + L-Histidinol phosphate → L-Histidinol + Orthophosphate. Histidinol phosphatase, no gene assigned.
- H2O + L-Histidinol + 2 NAD(+) → L-Histidine + 2 NADH. Histidinol dehydrogenase, no gene assigned.